Lysine degradation in Lentilactobacillus diolivorans DSM 14421
Subsystem of Lactobacillus diolivorans DSM 14421 (Tjmoutinho/Lactobacillus), a genome-scale metabolic model of Lentilactobacillus diolivorans DSM 14421. It holds 3 reactions and 2 genes.
The model file names no subsystems; reactions are grouped by the subsystem or pathway that their identifiers have in BiGG, VMH, KEGG or MetaCyc, so a group may be only a fragment of its pathway.

1. L-3-Aminobutyryl-CoA ammonia-lyase, EC 4.3.1.14
   L-3-Aminobutyryl-CoA ⇌ NH3 + H+ + Crotonyl-CoA  (cytosol)
   Genes: 1423739_._3_._peg_._3055

2. 6-Amino-2-oxohexanoate cyclation
   2-Oxo-6-aminocaproate → H2O + H+ + delta1-Piperideine-2-carboxylate  (cytosol)

3. D-2,6-Diaminohexanoic acid 5,6-aminomutase, EC 5.4.3.4
   D-Lysine ⇌ 2,5-Diaminohexanoate  (cytosol)
   Genes: 1423739_._3_._peg_._2041